Path2Models BMID000000140746: Fatty acid elongation
Organism: Citrobacter rodentium (strain ICC168)
25 reactions and 14 genes.
The model assigns no subsystems; reactions are grouped by the KEGG pathway of their KEGG reaction, so a group may be only a fragment of its pathway. Arrows are two-way because the pipeline did not curate directions.

1. butanoyl-CoA:acetyl-CoA C-butanoyltransferase (MNXR343_i), EC 2.3.1.155, 2.3.1.16, 2.3.1.9
   CoA + 3-oxohexanoyl-CoA ⇌ acetyl-CoA(4-) + butanoyl-CoA  (intracellular)
   Genes: ROD_28981 or ROD_27461 or ROD_39101

2. Hexanoyl-CoA:acetyl-CoA C-acyltransferase (MNXR344_i), EC 2.3.1.155, 2.3.1.16, 2.3.1.9
   CoA + 3-oxooctanoyl-CoA ⇌ acetyl-CoA(4-) + hexanoyl-CoA  (intracellular)
   Genes: ROD_27461 or ROD_39101

3. Octanoyl-CoA:acetyl-CoA C-acyltransferase (MNXR345_i), EC 2.3.1.155, 2.3.1.16, 2.3.1.9
   CoA + 3-oxodecanoyl-CoA ⇌ acetyl-CoA(4-) + octanoyl-CoA(4-)  (intracellular)
   Genes: ROD_27461 or ROD_39101

4. Decanoyl-CoA:acetyl-CoA C-acyltransferase (MNXR346_i), EC 2.3.1.155, 2.3.1.16, 2.3.1.9
   CoA + 3-oxolauroyl-CoA ⇌ acetyl-CoA(4-) + decanoyl-CoA  (intracellular)
   Genes: ROD_27461 or ROD_39101

5. Lauroyl-CoA:acetyl-CoA C-acyltransferase (MNXR347_i), EC 2.3.1.155, 2.3.1.16, 2.3.1.9
   CoA + 3-oxotetradecanoyl-CoA ⇌ acetyl-CoA(4-) + lauroyl-CoA(4-)  (intracellular)
   Genes: ROD_27461 or ROD_39101

6. myristoyl-CoA:acetylCoA C-myristoyltransferase (MNXR348_i), EC 2.3.1.155, 2.3.1.16, 2.3.1.9
   CoA + 3-oxopalmitoyl-CoA(4-) ⇌ acetyl-CoA(4-) + myristoyl-CoA(4-)  (intracellular)
   Genes: ROD_27461 or ROD_39101

7. trans-Tetradec-2-enoyl-CoA reductase (MNXR15513_i), EC 1.3.1.38, 1.3.1.8
   H(+) + NADPH + trans-tetradec-2-enoyl-CoA ⇌ myristoyl-CoA(4-) + NADP(+)  (intracellular)
   Genes: ROD_02221

8. hexadecanoyl-CoA:NADP+ trans-2-oxidoreductase (MNXR14765_i), EC 1.3.1.38, 1.3.1.8
   H(+) + (E)-hexadec-2-enoyl-CoA + NADPH ⇌ NADP(+) + palmitoyl-CoA  (intracellular)
   Genes: ROD_02221

9. trans-Dodec-2-enoyl-CoA reductase (MNXR15466_i), EC 1.3.1.38, 1.3.1.8
   H(+) + NADPH + trans-dodec-2-enoyl-CoA(4-) ⇌ lauroyl-CoA(4-) + NADP(+)  (intracellular)
   Genes: ROD_02221

10. trans-Dec-2-enoyl-CoA reductase (MNXR15771_i), EC 1.3.1.38, 1.3.1.8
   H(+) + trans-dec-2-enoyl-CoA + NADPH ⇌ decanoyl-CoA + NADP(+)  (intracellular)
   Genes: ROD_02221

11. trans-Oct-2-enoyl-CoA reductase (MNXR11079_i), EC 1.3.1.38, 1.3.1.8
   H(+) + NADPH + trans-oct-2-enoyl-CoA ⇌ octanoyl-CoA(4-) + NADP(+)  (intracellular)
   Genes: ROD_02221

12. trans-Hex-2-enoyl-CoA reductase (MNXR11078_i), EC 1.3.1.38, 1.3.1.8
   H(+) + NADPH + trans-hex-2-enoyl-CoA ⇌ NADP(+) + hexanoyl-CoA  (intracellular)
   Genes: ROD_02221

13. Palmitoyl-CoA hydrolase (MNXR1988_i), EC 3.1.2.2, 3.1.2.22
   H2O + palmitoyl-CoA ⇌ H(+) + palmitate + CoA  (intracellular)
   Genes: ROD_17551 or ROD_05081 or ROD_05491 or ROD_18441 or MetaCyc_GJIG_751_MONOMER or MetaCyc_GJIG_792_MONOMER or MetaCyc_GJIG_1770_MONOMER or MetaCyc_GJIG_2700_MONOMER

14. (S)-hydroxyhexanoyl-CoA:NAD+ oxidoreductase (MNXR2901_i), EC 1.1.1.211, 1.1.1.35
   H(+) + NADH(2-) + 3-oxohexanoyl-CoA ⇌ (S)-3-hydroxyhexanoyl-CoA + NAD(+)  (intracellular)
   Genes: ROD_27451 or ROD_39091

15. (S)-Hydroxyhexanoyl-CoA hydro-lyase (MNXR1866_i), EC 4.2.1.-, 4.2.1.17, 4.2.1.74
   H2O + trans-hex-2-enoyl-CoA ⇌ (S)-3-hydroxyhexanoyl-CoA  (intracellular)
   Genes: ROD_27451 or ROD_39091

16. (S)-hydroxyoctanoyl-CoA:NAD+ oxidoreductase (MNXR2902_i), EC 1.1.1.211, 1.1.1.35
   H(+) + NADH(2-) + 3-oxooctanoyl-CoA ⇌ (S)-3-hydroxyoctanoyl-CoA + NAD(+)  (intracellular)
   Genes: ROD_27451 or ROD_39091

17. (S)-Hydroxyoctanoyl-CoA hydro-lyase (MNXR1867_i), EC 4.2.1.17, 4.2.1.74
   H2O + trans-oct-2-enoyl-CoA ⇌ (S)-3-hydroxyoctanoyl-CoA  (intracellular)
   Genes: ROD_27451 or ROD_39091

18. (S)-hydroxydecanoyl-CoA:NAD+ oxidoreductase (MNXR2903_i), EC 1.1.1.211, 1.1.1.35
   H(+) + NADH(2-) + 3-oxodecanoyl-CoA ⇌ (S)-3-hydroxydecanoyl-CoA + NAD(+)  (intracellular)
   Genes: ROD_27451 or ROD_39091

19. (S)-Hydroxydecanoyl-CoA hydro-lyase (MNXR1868_i), EC 4.2.1.17, 4.2.1.74
   H2O + trans-dec-2-enoyl-CoA ⇌ (S)-3-hydroxydecanoyl-CoA  (intracellular)
   Genes: ROD_27451 or ROD_39091

20. (S)-3-hydroxydodecanoyl-CoA:NAD+ oxidoreductase (MNXR2904_i), EC 1.1.1.211, 1.1.1.35
   H(+) + NADH(2-) + 3-oxolauroyl-CoA ⇌ (S)-3-hydroxylauroyl-CoA + NAD(+)  (intracellular)
   Genes: ROD_27451 or ROD_39091

21. (S)-3-Hydroxydodecanoyl-CoA hydro-lyase (MNXR1869_i), EC 4.2.1.17, 4.2.1.74
   H2O + trans-dodec-2-enoyl-CoA(4-) ⇌ (S)-3-hydroxylauroyl-CoA  (intracellular)
   Genes: ROD_27451 or ROD_39091

22. (S)-3-Hydroxytetradecanoyl-CoA:NAD+ oxidoreductase (MNXR2905_i), EC 1.1.1.211, 1.1.1.35
   H(+) + NADH(2-) + 3-oxotetradecanoyl-CoA ⇌ (S)-3-hydroxytetradecanoyl-CoA + NAD(+)  (intracellular)
   Genes: ROD_27451 or ROD_39091

23. (S)-3-Hydroxytetradecanoyl-CoA hydro-lyase (MNXR1870_i), EC 4.2.1.17, 4.2.1.74
   H2O + trans-tetradec-2-enoyl-CoA ⇌ (S)-3-hydroxytetradecanoyl-CoA  (intracellular)
   Genes: ROD_27451 or ROD_39091

24. (S)-3-Hydroxyhexadecanoyl-CoA:NAD+ oxidoreductase (MNXR2906_i), EC 1.1.1.211, 1.1.1.35
   H(+) + NADH(2-) + 3-oxopalmitoyl-CoA(4-) ⇌ NAD(+) + (S)-3-hydroxypalmitoyl-CoA  (intracellular)
   Genes: ROD_27451 or ROD_39091

25. (S)-3-Hydroxyhexadecanoyl-CoA hydro-lyase (MNXR1871_i), EC 4.2.1.17, 4.2.1.74
   H2O + (E)-hexadec-2-enoyl-CoA ⇌ (S)-3-hydroxypalmitoyl-CoA  (intracellular)
   Genes: ROD_27451 or ROD_39091

Genes: ROD_28981, ROD_27461, ROD_39101, ROD_27451, ROD_39091, ROD_17551, ROD_05081, ROD_05491, ROD_18441, MetaCyc_GJIG_751_MONOMER, MetaCyc_GJIG_792_MONOMER, MetaCyc_GJIG_1770_MONOMER, MetaCyc_GJIG_2700_MONOMER, ROD_02221